Staphylococcus_haemolyticus (RamanLab/Metabolic-Modelling-of-the-ISS-Microbiome): Fatty acid biosynthesis
Organism: Staphylococcus haemolyticus
21 reactions and 9 genes.
The model file names no subsystems; reactions are grouped by the subsystem or pathway that their identifiers have in BiGG, VMH, KEGG or MetaCyc, so a group may be only a fragment of its pathway.

reaction | equation | compartment | EC | gene rule | PMID
biotin-carboxyl-carrier-protein:carbon-dioxide ligase (ADP-forming) | ATP + H2CO3 + Holo-[carboxylase] ⇌ ADP + Phosphate + H+ + Carboxybiotin-carboxyl-carrier protein | cytosol | 6.3.4.14 | AV904_RS05680 and AV904_RS05675 and AV904_RS05365 | -
Dodecanoyl-[acyl-carrier protein]:malonyl-CoA C-acyltransferase(decarboxylating, oxoacyl- and enoyl-reducing) | NADH + 2 H+ + (2E)-Dodecenoyl-[acp] → NAD + Dodecanoyl-ACP | cytosol | 2.3.1.86, 1.3.1.9 | AV904_RS03355 | -
dodecanoyl-[acyl-carrier-protein]:malonyl-[acyl-carrier-protein] C-acyltransferase (decarboxylating) | Dodecanoyl-ACP + Malonyl-acyl-carrierprotein- → CO2 + 3-oxotetradecanoyl-acp + ACP | cytosol | 2.3.1.179, 2.3.1.41, 2.3.1.180, 2.3.1.86, 2.3.1.85 | AV904_RS03240 and AV904_RS03235 | -
[Acyl-carrier-protein] acetyltransferase | CoA + H+ + hexadecanoyl-acp ⇌ Palmitoyl-CoA + ACP | cytosol | - | AV904_RS04285 | -
Malonyl-CoA:[acyl-carrier-protein] S-malonyltransferase | H+ + Malonyl-CoA + ACP ⇌ CoA + Malonyl-acyl-carrierprotein- | cytosol | 2.3.1.86, 2.3.1.85, 2.3.1.39 | AV904_RS04285 | -
butyryl-[acyl-carrier protein]:malonyl-[acyl-carrier-protein] C-acyltransferase (decarboxylating) | Butyryl-ACP + Malonyl-acyl-carrierprotein- → CO2 + 3-Oxohexanoyl-[acp] + ACP | cytosol | 2.3.1.179, 2.3.1.41, 2.3.1.180, 2.3.1.86, 2.3.1.85 | AV904_RS03240 and AV904_RS03235 | -
acetyl-CoA:[acyl-carrier-protein] S-acetyltransferase | Acetyl-CoA + ACP ⇌ CoA + Acetyl-ACP | cytosol | 2.3.1.179, 2.3.1.180, 2.3.1.86, 2.3.1.38, 2.3.1.85 | AV904_RS03240 and AV904_RS03235 | -
Acyl-[acyl-carrier-protein]:malonyl-[acyl-carrier-protein] C-acyltransferase (decarboxylating) | Malonyl-acyl-carrierprotein- + Acetyl-ACP → CO2 + Acetoacetyl-ACP + ACP | cytosol | 2.3.1.179, 2.3.1.41, 2.3.1.180, 2.3.1.86, 2.3.1.85 | AV904_RS03240 and AV904_RS03235 | -
hexanoyl-[acyl-carrier protein]:malonyl-[acyl-carrier-protein] C-acyltransferase (decarboxylating) | H+ + Hexanoyl-ACP + Malonyl-acyl-carrierprotein- → CO2 + 3-oxooctanoyl-acp + ACP | cytosol | 2.3.1.179, 2.3.1.41, 2.3.1.180, 2.3.1.86, 2.3.1.85 | AV904_RS03240 and AV904_RS03235 | -
Decanoyl-[acyl-carrier protein]:malonyl-[acyl-carrier-protein] C-acyltransferase (decarboxylating) | Decanoyl-ACP + Malonyl-acyl-carrierprotein- → CO2 + 3-oxododecanoyl-acp + ACP | cytosol | 2.3.1.179, 2.3.1.41, 2.3.1.180, 2.3.1.86, 2.3.1.85 | AV904_RS03240 and AV904_RS03235 | -
Tetradecanoyl-[acyl-carrier protein]:malonyl-[acyl-carrier-protein] C-acyltransferase (decarboxylating) | Myristoyl-ACP + Malonyl-acyl-carrierprotein- → CO2 + 3-oxohexadecanoyl-acp + ACP | cytosol | 2.3.1.179, 2.3.1.41, 2.3.1.180, 2.3.1.86, 2.3.1.85 | AV904_RS03240 and AV904_RS03235 | -
Octanoyl-[acyl-carrier protein]:malonyl-[acyl-carrier-protein] C-acyltransferase (decarboxylating) | Octanoyl-ACP + Malonyl-acyl-carrierprotein- → CO2 + 3-oxodecanoyl-acp + ACP | cytosol | 2.3.1.179, 2.3.1.41, 2.3.1.180, 2.3.1.86, 2.3.1.85 | AV904_RS03240 and AV904_RS03235 | -
Decanoyl-[acyl-carrier protein]:malonyl-CoA C-acyltransferase(decarboxylating, oxoacyl- and enoyl-reducing) | NADH + 2 H+ + (2E)-Decenoyl-[acp] → NAD + Decanoyl-ACP | cytosol | 2.3.1.86, 1.3.1.9 | AV904_RS03355 | -
Butyryl-[acyl-carrier protein]:malonyl-CoA C-acyltransferase(decarboxylating, oxoacyl- and enoyl-reducing) | NADH + 2 H+ + But-2-enoyl-[acyl-carrier protein] → NAD + Butyryl-ACP | cytosol | 2.3.1.86, 1.3.1.9 | AV904_RS03355 | -
rxn07579 | NADH + H+ + (2E)-Octadecenoyl-[acp] ⇌ NAD + Stearoyl-[acyl-carrier protein] | cytosol | 1.3.1.9, 1.3.1.- | AV904_RS03355 | -
Octanoyl-[acyl-carrier protein]:malonyl-CoA C-acyltransferase(decarboxylating, oxoacyl- and enoyl-reducing) | NADH + H+ + (2E)-Octenoyl-[acp] → NAD + Octanoyl-ACP | cytosol | 2.3.1.86, 1.3.1.9 | AV904_RS03355 | -
Palmitate:CoA ligase (AMP-forming) | ATP + CoA + Palmitate → PPi + AMP + H+ + Palmitoyl-CoA | cytosol | 6.2.1.3 | AV904_RS01400 | -
Acetyl-CoA:carbon-dioxide ligase (ADP-forming) | ATP + Acetyl-CoA + H2CO3 ⇌ ADP + Phosphate + H+ + Malonyl-CoA | cytosol | 6.4.1.2 | AV904_RS06145 | -
Hexadecanoyl-[acyl-carrier protein]:malonyl-CoA C-acyltransferase(decarboxylating, oxoacyl- and enoyl-reducing) | NADH + H+ + (2E)-Hexadecenoyl-[acp] → NAD + hexadecanoyl-acp | cytosol | 2.3.1.86, 1.3.1.9 | AV904_RS03355 | -
Tetradecanoyl-[acyl-carrier protein]:malonyl-CoA C-acyltransferase(decarboxylating, oxoacyl- and enoyl-reducing) | NADH + 2 H+ + (2E)-Tetradecenoyl-[acp] → NAD + Myristoyl-ACP | cytosol | 2.3.1.86, 1.3.1.9 | AV904_RS03355 | -
Hexanoyl-[acyl-carrier protein]:malonyl-CoA C-acyltransferase(decarboxylating, oxoacyl- and enoyl-reducing) | NADH + H+ + (2E)-Hexenoyl-[acp] → NAD + Hexanoyl-ACP | cytosol | 2.3.1.86, 1.3.1.9 | AV904_RS03355 | -